Cardiolipin Biosynthesis CL(i-13:0/19:0/i-19:0/22:0) (PW247364)

Organism: Homo sapiens
Category: Metabolic

Summary
Cardiolipin (CL) is an important component of the inner mitochondrial membrane where it constitutes about 20% of the total lipid composition. It is essential for the optimal function of numerous enzymes that are involved in mitochondrial energy metabolism (Wikipedia). Cardiolipin biosynthesis occurs mainly in the mitochondria, but there also exists an alternative synthesis route for CDP-diacylglycerol that takes place in the endoplasmic reticulum. This second route may supplement this pathway. All membrane-localized enzymes are coloured dark green in the image. First, dihydroxyacetone phosphate (or glycerone phosphate) from glycolysis is used by the cytosolic enzyme glycerol-3-phosphate dehydrogenase [NAD(+)] to synthesize sn-glycerol 3-phosphate. Second, the mitochondrial outer membrane enzyme glycerol-3-phosphate acyltransferase esterifies an acyl-group to the sn-1 position of sn-glycerol 3-phosphate to form 1-acyl-sn-glycerol 3-phosphate (lysophosphatidic acid or LPA). Third, the enzyme 1-acyl-sn-glycerol-3-phosphate acyltransferase converts LPA into phosphatidic acid (PA or 1,2-diacyl-sn-glycerol 3-phosphate) by esterifying an acyl-group to the sn-2 position of the glycerol backbone. PA is then transferred to the inner mitochondrial membrane to continue cardiolipin synthesis. Fourth, magnesium-dependent phosphatidate cytidylyltransferase catalyzes the conversion of PA into CDP-diacylglycerol. Fifth, CDP-diacylglycerol--glycerol-3-phosphate 3-phosphatidyltransferase synthesizes phosphatidylglycerophosphate (PGP). Sixth, phosphatidylglycerophosphatase and protein-tyrosine phosphatase dephosphorylates PGP to form phosphatidylglycerol (PG). Last, cardiolipin synthase catalyzes the synthesis of cardiolipin by transferring a phosphatidyl group from a second CDP-diacylglycerol to PG. It requires a divalent metal cation cofactor.

Proteins
Glycerol-3-phosphate dehydrogenase [NAD(+)], cytoplasmic (GPD1, P21695); 1-Acyl-sn-glycerol-3-phosphate acyltransferase epsilon (AGPAT5, Q9NUQ2); Phosphatidate cytidylyltransferase 2 (CDS2, O95674); CDP-diacylglycerol--glycerol-3-phosphate 3-phosphatidyltransferase, mitochondrial (PGS1, Q32NB8); Phosphatidylglycerophosphatase and protein-tyrosine phosphatase 1 (PTPMT1, Q8WUK0); Cardiolipin synthase (CRLS1, Q9UJA2); Glycerol-3-phosphate acyltransferase

Genes in the diagram
GPAM

Metabolites
Coenzyme A; Cytidine monophosphate; Cytidine triphosphate; Dihydroxyacetone phosphate; Glycerol 3-phosphate; Hydrogen Ion; Isotridecanoyl-CoA; LysoPA(i-13:0/0:0); NAD; NADH; Nonadecanoyl-CoA; PG(16:0/16:0); Phosphate; Pyrophosphate; Water

Reactions among these elements
1. Dihydroxyacetone phosphate + NADH => Glycerol 3-phosphate + NAD; enzyme: Glycerol-3-phosphate dehydrogenase [NAD(+)], cytoplasmic (GPD1)
2. Isotridecanoyl-CoA + Glycerol 3-phosphate => Coenzyme A + LysoPA(i-13:0/0:0); enzyme: Glycerol-3-phosphate acyltransferase (GPAM)

References
PMID 16678169, PMID 21173190, PMID 22409430, PMID 16460752